One subsystem of 53346.53 (emmamglass/PATHGENN), a genome-scale metabolic model of Enterococcus mundtii: 5 reactions and 7 genes.
The model file names no subsystems; reactions are grouped by the subsystem or pathway that their identifiers have in BiGG, VMH, KEGG or MetaCyc, so a group may be only a fragment of its pathway.
The model names genes by KEGG entries, such as emu:EMQU_1427. These are probably homologs, not this organism's own genes.

1. Acylamide aminohydrolase, EC 3.5.1.4
   Benzamide + H2O → Benzoate + NH3  (cytosol)
   Genes: emu:EMQU_1427 or lagg:B0E33_10030

2. rxn07541, EC 1.7.1.-
   o-Nitrobenzoate + 2 NADPH + 2 H+ ⇌ o-Hydroxylaminobenzoate + H2O + 2 NADP  (cytosol)
   Genes: ag:BAF56676

3. 4-Nitrophenylphosphatase, EC 3.1.3.1, 3.1.3.2, 3.1.3.41
   4-Nitrophenyl phosphate + H2O ⇌ PNP + Phosphate  (cytosol)
   Genes: emu:EMQU_0670

4. vanillin:NAD oxidoreductase, EC 1.2.1.67
   Vanillin + H2O + NAD ⇌ Vanillate + NADH + 2 H+  (cytosol)
   Genes: phr:C6569_00880 or pstg:E8M01_18255

5. Benzoyl phosphate phosphohydrolase, EC 3.6.1.7
   Benzoyl phosphate + H2O → Phosphate + H+ + Benzoate  (cytosol)
   Genes: emu:EMQU_1910

Genes: emu:EMQU_1427, lagg:B0E33_10030, ag:BAF56676, emu:EMQU_0670, phr:C6569_00880, pstg:E8M01_18255, emu:EMQU_1910

Subsystem: Aminobenzoate degradation